One subsystem of AGORA2 Escherichia coli O104 H4 str C227 11, a genome-scale metabolic model of Escherichia coli O104 H4 str C227 11, version 2.01: 24 reactions and 20 genes.

reaction | equation | compartment | EC | gene rule | PMID
S-Adenosyl-L-methionine:zymosterol C-methyltransferase | S-Adenosyl-L-methionine + zymosterol ⇌ S-Adenosyl-L-homocysteine + Fecosterol + H+ | cytosol | - | WP_000816232.1 or C22711_RS20760 | -
S-Adenosyl-L-methionine: Cycloartenol Methyltransferase | S-Adenosyl-L-methionine + Cycloartenol ⇌ 24-Methylenecycloartanol + S-Adenosyl-L-homocysteine + H+ | cytosol | - | C22711_RS20760 or WP_000816232.1 | -
S-Adenosyl-L-methionine:cytochrome-c-L-lysine N6-methyltransferase | Protein N6,N6-dimethyl-L-lysine + S-Adenosyl-L-methionine ⇌ Protein N6,N6,N6-trimethyl-L-lysine + S-Adenosyl-L-homocysteine | cytosol | - | C22711_RS02010 or C22711_RS29565 | -
S-Adenosyl-L-methionine:calmodulin-L-lysine N6-methyltransferase | S-Adenosyl-L-methionine + Calmodulin L-lysine ⇌ S-Adenosyl-L-homocysteine + Calmodulin N6-methyl-L-lysine + H+ | cytosol | - | C22711_RS02010 or C22711_RS29565 | -
S-adenosyl-L-methionine:16-methoxy-2,3-dihydro-3-hydroxytabersonine N-methyltransferase | 16-Methoxy-2,3-dihydro-3-hydroxytabersonine + S-Adenosyl-L-methionine ⇌ S-Adenosyl-L-homocysteine + Deacetoxyvindoline + H+ | cytosol | - | C22711_RS06785 or WP_000805455.1 | -
S-Adenosyl-L-methionine:5,7,4-trihydroxyflavone 4-O-methyltransferase | S-Adenosyl-L-methionine + Apigenin ⇌ Acacetin + S-Adenosyl-L-homocysteine + H+ | cytosol | - | C22711_RS13260 or WP_000098911.1 | -
hydroxycinnamoyl-CoA:anthocyanidin 3,5-diglucoside 5-O-glucoside-6-O-hydroxycinnamoyltransferase | Caffeoyl-CoA + Pelargonidin 3,5-di-beta-D-glucoside ⇌ CoA + H+ + Pelargonidin 3-glucoside 5-caffeoylglucoside | cytosol | - | C22711_RS17895 | -
hydroxycinnamoyl-CoA:anthocyanidin 3,5-diglucoside 5-O-glucoside-6-O-hydroxycinnamoyltransferase | Caffeoyl-CoA + Delphinidin 3,5-diglucoside ⇌ CoA + Delphinidin 3-glucoside 5-caffoyl-glucoside + H+ | cytosol | - | C22711_RS17895 | -
hydroxycinnamoyl-CoA:anthocyanidin 3,5-diglucoside 5-O-glucoside-6-O-hydroxycinnamoyltransferase | 4-coumaroyl-CoA(4-) + Pelargonidin 3,5-di-beta-D-glucoside ⇌ Pelargonidin 3-O-beta-D-glucoside 5-O-(6-coumaroyl-beta-D-glucoside) + CoA | cytosol | - | C22711_RS17895 | -
hydroxycinnamoyl-CoA:anthocyanidin 3,5-diglucoside 5-O-glucoside-6-O-hydroxycinnamoyltransferase | 4-coumaroyl-CoA(4-) + Delphinidin 3,5-diglucoside ⇌ Delphinidin 3-O-beta-D-glucoside 5-O-(6-coumaroyl-beta-D-glucoside) + CoA | cytosol | - | C22711_RS17895 | -
hydroxycinnamoyl-CoA:anthocyanidin 3,5-diglucoside 5-O-glucoside-6-O-hydroxycinnamoyltransferase | Caffeoyl-CoA + Cyanin ⇌ Cyanidin 3-glucoside 5-caffeoylglucoside + CoA + H+ | cytosol | - | C22711_RS17895 | -
hydroxycinnamoyl-CoA:anthocyanidin 3,5-diglucoside 5-O-glucoside-6-O-hydroxycinnamoyltransferase | 4-coumaroyl-CoA(4-) + Cyanin ⇌ Cyanidin 3-O-beta-D-glucoside 5-O-(6-coumaroyl-beta-D-glucoside) + CoA | cytosol | - | C22711_RS17895 | -
Kievitone-hydrate hydro-lyase | Kievitone hydrate ⇌ H2O + Kievitone | cytosol | - | C22711_RS26840 | -
4-Methylumbelliferyl-acetate acylhydrolase | 4-Methylumbelliferyl acetate + H2O ⇌ Acetate + H+ + Hymecromone | cytosol | - | WP_000801832.1 or C22711_RS03435 | -
Malonyl-CoA:anthranilate N-malonyltransferase | anthranilate + Malonyl-CoA ⇌ CoA + N-Malonylanthranilate | cytosol | - | WP_001186650.1 or C22711_RS06625 | -
(R)-mandelate:NAD+ 2-oxidoreductase | NAD+ + (R)-Mandelate ⇌ Benzoylformate + H+ + NADH | cytosol | - | WP_001289162.1 | -
(R)-(+)-Citronellal:NAD+ Oxidoreductase | H2O + NAD+ + (R)-(+)-Citronellal ⇌ Citronellate + 2 H+ + NADH | cytosol | - | WP_001289162.1 | -
(S)-(-)-Citronellal:NAD+ Oxidoreductase | H2O + NAD+ + (S)-3,7-Dimethyloct-6-enal ⇌ Citronellate + 2 H+ + NADH | cytosol | - | WP_001289162.1 | -
(S)-Tetrahydroberberine:oxigen oxidoreductase | H+ + 2 O2 + (S)-Tetrahydroberberine → Berberine + 2 Hydrogen peroxide | cytosol | - | WP_001295352.1 | -
(S)-Tetrahydrocolumbamine:oxigen oxidoreductase | H+ + Isocorypalmine + 2 O2 → Columbamine + 2 Hydrogen peroxide | cytosol | - | WP_001295352.1 | -
thiomorpholine-3-carboxylate:NADP+ 5,6-oxidoreductase | NADP+ + Thiomorpholine 3-carboxylate ⇌ 3,4-Dehydrothiomorpholine-3-carboxylate + H+ + NADPH | cytosol | - | C22711_RS06175 or WP_001028096.1 | -
thiomorpholine-3-carboxylate:NAD+ 5,6-oxidoreductase | NAD+ + Thiomorpholine 3-carboxylate ⇌ 3,4-Dehydrothiomorpholine-3-carboxylate + H+ + NADH | cytosol | - | WP_001028096.1 or C22711_RS06175 | -
violaxanthin-neoxanthin isomerase (epoxide-opening) | Violaxanthin ⇌ Neoxanthin | cytosol | - | C22711_RS07515 or C22711_RS04855 | -
violaxanthin-neoxanthin isomerase (epoxide-opening) | 9-cis-Neoxanthin ⇌ 9-cis-Violaxanthin | cytosol | - | C22711_RS04855 or C22711_RS07515 | -

Subsystem: Flavonoid, isoflavonoid, and polyphenol metabolism